One subsystem of AGORA2 Brachyspira pilosicoli 95 1000, a genome-scale metabolic model of Brachyspira pilosicoli 95 1000, version 2.01: 12 reactions and 12 genes.

1. (5-Glutamyl)-peptide:amino-acid 5-glutamyltransferase, EC 2.3.2.2
   L-3-Cyanoalanine + L-glutamate + H+ <=> gamma-Glutamyl-beta-cyanoalanine + H2O  (cytosol)
   Genes: BP951000_RS01285
   MetaNetX MNXR74185

2. (5-Glutamyl)-peptide:amino-acid 5-glutamyltransferase, EC 2.3.2.2
   L-3-Cyanoalanine + L-glutamate + 2 H+ => gamma-Glutamyl-3-aminopropiononitrile + CO2 + H2O  (cytosol)
   Genes: BP951000_RS01285
   MetaNetX MNXR79647

3. Alanyl Aminopeptidase (Cys-Gly), EC 3.4.11.1, 3.4.11.2, 3.4.11.23, 3.4.13.-, 3.4.13.18
   L-cysteinylglycine + H2O => L-cysteine + Glycine  (cytosol)
   Genes: (map [BP951000_RS06155] or map [BP951000_RS03705]) or BP951000_RS05525 or BP951000_RS00755 or BP951000_RS07960
   Rhea 28786; KEGG R00899; MetaNetX MNXR95828

4. Glutathione:poly(4-glutamyl-cysteinyl)glycine 4-glutamylcysteinyltransferase
   (gamma-Glutamylcysteine)n-glycine + Reduced glutathione <=> [Glu(-Cys)]n+1-Gly + Glycine  (cytosol)
   Genes: BP951000_RS01285 [WP_013243226.1]

5. Gamma-glutamyltransferase, EC 2.3.2.2
   L-cysteinylglycine + L-glutamate => Reduced glutathione + H2O  (cytosol)
   Genes: BP951000_RS01285
   MetaNetX MNXR31648

6. glutathione:NADP+ oxidoreductase (CoA-acylating)
   CoA + Reduced glutathione + NADP+ <=> CoA-glutathione + NADPH  (cytosol)
   Genes: BP951000_RS04780 or BP951000_RS08015 [WP_013244553.1]

7. RX:glutathione R-transferase
   Reduced glutathione + (1R,2S)-Naphthalene epoxide <=> (1R)-Hydroxy-(2R)-glutathionyl-1,2-dihydronaphthalene + H+  (cytosol)
   Genes: BP951000_RS08985 [WP_013244747.1] or BP951000_RS08985

8. Glutathione: 15-HPETE oxidoreductase
   15(S)-HPETE(1-) + 2 Reduced glutathione <=> Oxidized glutathione + H2O + (15S)-15-Hydroxy-5,8,11-cis-13-trans-eicosatetraenoate  (cytosol)
   Genes: BP951000_RS10210 or WP_013244992.1 or WP_013244993.1

9. Glutathione S-transferase
   Reduced glutathione + Nitrile <=> hydrogen cyanide + H+ + R-S-Glutathione  (cytosol)
   Genes: BP951000_RS08985 [WP_013244747.1] or BP951000_RS08985

10. RX:glutathione R-transferase
   (1S,2R)-Naphthalene 1,2-Oxide + Reduced glutathione <=> (1R)-Glutathionyl-(2R)-hydroxy-1,2-dihydronaphthalene  (cytosol)
   Genes: BP951000_RS08985 or BP951000_RS08985 [WP_013244747.1]

11. Glutathione Peroxidase, EC 1.11.1.9
   2 Reduced glutathione + Hydrogen peroxide => Oxidized glutathione + 2 H2O  (cytosol)
   Genes: (WP_013244992.1 or WP_013244993.1 or BP951000_RS10210) or (WP_013244993.1 or WP_013244992.1 or BP951000_RS10210)
   MetaNetX MNXR2828

12. trypanothione:hydroperoxide oxidoreductase
   N1,N8-Bis(glutathionyl)spermidine + Hydroperoxide <=> H2O + ROH + Trypanothione disulfide  (cytosol)
   Genes: ahpC [WP_014932156.1]

Genes: BP951000_RS01285, map, BP951000_RS05525, BP951000_RS00755, BP951000_RS07960, BP951000_RS04780, BP951000_RS08015, BP951000_RS08985, BP951000_RS10210, WP_013244992.1, WP_013244993.1, ahpC

Subsystem: Glutathione metabolism